# Cardiolipin Biosynthesis CL(18:2(9Z,12Z)/18:4(6Z,9Z,12Z,15Z)/16:1(9Z)/20:2(11Z,14Z)) (SMP0217805)

Organism: Homo sapiens
Category: Metabolite Pathway / Metabolic

## Summary
Cardiolipin (CL) is an important component of the inner mitochondrial membrane where it constitutes about 20% of the total lipid composition. It is essential for the optimal function of numerous enzymes that are involved in mitochondrial energy metabolism (Wikipedia). Cardiolipin biosynthesis occurs mainly in the mitochondria, but there also exists an alternative synthesis route for CDP-diacylglycerol that takes place in the endoplasmic reticulum. This second route may supplement this pathway. All membrane-localized enzymes are coloured dark green in the image. First, dihydroxyacetone phosphate (or glycerone phosphate) from glycolysis is used by the cytosolic enzyme glycerol-3-phosphate dehydrogenase [NAD(+)] to synthesize sn-glycerol 3-phosphate. Second, the mitochondrial outer membrane enzyme glycerol-3-phosphate acyltransferase esterifies an acyl-group to the sn-1 position of sn-glycerol 3-phosphate to form 1-acyl-sn-glycerol 3-phosphate (lysophosphatidic acid or LPA). Third, the enzyme 1-acyl-sn-glycerol-3-phosphate acyltransferase converts LPA into phosphatidic acid (PA or 1,2-diacyl-sn-glycerol 3-phosphate) by esterifying an acyl-group to the sn-2 position of the glycerol backbone. PA is then transferred to the inner mitochondrial membrane to continue cardiolipin synthesis. Fourth, magnesium-dependent phosphatidate cytidylyltransferase catalyzes the conversion of PA into CDP-diacylglycerol. Fifth, CDP-diacylglycerol--glycerol-3-phosphate 3-phosphatidyltransferase synthesizes phosphatidylglycerophosphate (PGP). Sixth, phosphatidylglycerophosphatase and protein-tyrosine phosphatase dephosphorylates PGP to form phosphatidylglycerol (PG). Last, cardiolipin synthase catalyzes the synthesis of cardiolipin by transferring a phosphatidyl group from a second CDP-diacylglycerol to PG. It requires a divalent metal cation cofactor.

## References
PMID 16678169, PMID 21173190, PMID 22409430, PMID 18238778, PMID 24549054, PMID 7772607, PMID 14702039, PMID 17974005